# Sulfur cycle - Pectinophora gossypiella (pink bollworm)
KEGG pathway pgw01320
Organism: Pectinophora gossypiella (pink bollworm) (Eukaryotes > Animals > Insects > Lepidoptera)
Derived from the reference map by orthology, which does not show that the pathway is active here.
Class: Pathway map

Reactions
Sulfate => Adenylyl sulfate. ATP + Sulfate <=> Diphosphate + Adenylyl sulfate (R00529, EC 2.7.7.4). Catalysed by 3'-phosphoadenosine 5'-phosphosulfate synthase: Papss (126367032).
Adenylyl sulfate => 3'-Phosphoadenylyl sulfate. ATP + Adenylyl sulfate <=> ADP + 3'-Phosphoadenylyl sulfate (R00509, EC 2.7.1.25). Catalysed by 3'-phosphoadenosine 5'-phosphosulfate synthase: Papss.
Hydrogen sulfide => L-Cysteine. O-Acetyl-L-serine + Hydrogen sulfide <=> L-Cysteine + Acetate (R00897, EC 2.5.1.47). Catalysed by cysteine synthase: 126372879.
